Other Amino Acid Metabolism in an organism or community that the file does not name
Subsystem of SRR9206082.asm1 (Gibbons-Lab/2021_microbiome_course_data), a genome-scale metabolic model of an organism or community that the file does not name. It holds 3 reactions and 2 genes.
The model file names no subsystems; reactions are grouped by the subsystem or pathway that their identifiers have in BiGG, VMH, KEGG or MetaCyc, so a group may be only a fragment of its pathway.

1. Amidase (AMID4), EC 3.5.1.4
   Acetamide + H2O => Acetate + Ammonium  (cytosol)
   Genes: k141_404_426

2. Choline dehydrogenase (CHOLD), EC 1.1.1.1
   Choline + Nicotinamide adenine dinucleotide => Betaine aldehyde + H+ + Nicotinamide adenine dinucleotide - reduced  (cytosol)
   Genes: k141_1095_214

3. NH4OH dissociation (NH4OHDs)
   H+ + Ammonium hydroxide <=> H2O + Ammonium  (cytosol)

Genes: k141_404_426, k141_1095_214